AAA027E14_SEED_model (celawson87/reverseEcology): Reactions with no subsystem
Organism: an organism or community that the file does not name
87 reactions and 69 genes.

1. aminopeptidase (rxn12636_c0)
   H+ + H2O + met-L-ala-L <=> L-Methionine + L-Alanine  (cytosol_0)
   Genes: AAA027E14_CDS_439

2. aminopeptidase (rxn12644_c0)
   H2O + ala-L-Thr-L <=> L-Threonine + L-Alanine  (cytosol_0)
   Genes: AAA027E14_CDS_439

3. aminopeptidase (rxn12640_c0)
   H2O + ala-L-glu-L <=> L-Glutamate + L-Alanine  (cytosol_0)
   Genes: AAA027E14_CDS_439

4. aminopeptidase (rxn12634_c0)
   H2O + gly-glu-L <=> L-Glutamate + Glycine  (cytosol_0)
   Genes: AAA027E14_CDS_439

5. 4-Hydroxy-L-glutamate:2-oxoglutarate aminotransferase (rxn02339_c0), EC 2.6.1.23
   4-Hydroxy-L-glutamate + 2-Oxoglutarate <=> 4-Hydroxy-2-oxoglutarate + L-Glutamate  (cytosol_0)
   Genes: AAA027E14_CDS_394 or AAA027E14_CDS_131

6. GramNegativeBiomass auto biomass (biomass0)
   0.010648 Dianteisoheptadecanoylphosphatidylglycerol + 0.00309647 FAD + 0.00309647 2-Demethylmenaquinone 8 + 0.241799 L-Isoleucine + 0.50987 Glycine + 0.010648 Diisoheptadecanoylphosphatidylethanolamine + 0.00309647 NADP + 0.427934 L-Alanine + Protein biosynthesis + 0.0761465 L-Cysteine + 0.010648 Diisoheptadecanoylphosphatidylglycerol + 0.00309647 Zn2+ + 0.0250106 core oligosaccharide lipid A + 35.5403 H2O + 0.127801 L-Methionine + 0.154519 L-Phenylalanine + 0.0170937 dGTP + 0.0250106 Peptidoglycan polymer (n subunits) + 0.120677 L-Tyrosine + 0.00309647 CoA + 0.010648 Dianteisoheptadecanoylphosphatidylethanolamine + 0.00309647 Siroheme + 0.135407 GTP + 0.00309647 Cl- + 0.00309647 5-Methyltetrahydrofolate + 0.184355 L-Proline + 0.0908319 UTP + 0.00309647 Tetrahydrofolate + 0.00309647 Cu2+ + 0.352233 L-Valine + 0.010648 Stearoylcardiolipin (B. subtilis) + 0.00309647 10-Formyltetrahydrofolate + 0.375389 L-Leucine + 0.00309647 Spermidine + 0.00309647 Mn2+ + 0.00309647 Mg + 0.200831 L-Aspartate + 0.211073 L-Threonine + 0.285438 L-Lysine + 0.00309647 Putrescine + 0.00309647 Sulfate + 0.010648 Phosphatidylglycerol dioctadecanoyl + 0.010648 Isoheptadecanoylcardiolipin (B. subtilis) + 0.0792636 L-Histidine + 0.0472019 L-Tryptophan + RNA transcription + 0.00309647 TPP + 0.200831 L-Asparagine + 0.0250106 Bactoprenyl diphosphate + 0.179456 L-Serine + 0.219088 L-Glutamine + DNA replication + 0.00309647 Riboflavin + 0.00309647 Ca2+ + 0.0170937 dCTP + 0.00309647 Fe2+ + 0.010648 Anteisoheptadecanoylcardiolipin (B. subtilis) + 0.00309647 GSH + 0.00309647 Pyridoxal phosphate + 0.00309647 NAD + 0.00309647 Calomide + 0.00309647 Menaquinone 8 + 0.0149465 TTP + 0.00309647 Co2+ + 0.00309647 K+ + 0.0149465 dATP + 0.00309647 Ubiquinone-8 + 40.1102 ATP + 0.00309647 fe3 + 0.00309647 ACP + 0.00309647 S-Adenosyl-L-methionine + 0.0841036 CTP + 0.010648 phosphatidylethanolamine dioctadecanoyl + 0.246697 L-Arginine + 0.00309647 Heme + 0.219088 L-Glutamate => 40 ADP + 0.0250106 Peptidoglycan polymer (n-1 subunits) + 0.00309647 Dimethylbenzimidazole + 40 H+ + 0.00309647 Cobinamide + 0.00309647 apo-ACP + Biomass + 0.484599 PPi + 39.9969 Phosphate  (cytosol_0)

7. Teichoic acid (glucose substituted) export (rxn10195_c0), EC 3.6.3.40
   Peptidoglycan polymer (n-1 subunits) + Prenol-45n teichoic acid-glucose substituted <=> glycerol teichoic acid (n=45), linked, glucose substituted + Undecaprenylphosphate  (cytosol_0)
   Genes: AAA027E14_CDS_774 and unknown gene

8. Teichoic acid (unsubstituted) export (rxn10194_c0), EC 3.6.3.40
   Peptidoglycan polymer (n-1 subunits) + Prenol-45n teichoic acid <=> glycerol teichoic acid (n=45), linked, unsubstituted + Undecaprenylphosphate  (cytosol_0)
   Genes: AAA027E14_CDS_774 and unknown gene

9. Teichoic acid (D-alanine substituted) export (rxn10196_c0), EC 3.6.3.40
   Peptidoglycan polymer (n-1 subunits) + Prenol-45n teichoic acid-alanine substituted <=> glycerol teichoic acid (n=45), linked, D-ala substituted + Undecaprenylphosphate  (cytosol_0)
   Genes: AAA027E14_CDS_774 and unknown gene

10. aminopeptidase (rxn12637_c0), EC 3.4.13.18
   gly-asp-L + H2O <=> L-Aspartate + Glycine  (cytosol_0)
   Genes: AAA027E14_CDS_439

11. Gly-Cys aminopeptidase (rxn12844_c0), EC 3.4.11.2
   Gly-Cys + H2O <=> L-Cysteine + Glycine  (cytosol_0)
   Genes: AAA027E14_CDS_439

12. aminopeptidase (rxn12645_c0)
   gly-asn-L + H2O <=> L-Asparagine + Glycine  (cytosol_0)
   Genes: AAA027E14_CDS_439

13. Gly-Leu aminopeptidase (rxn12845_c0), EC 3.4.11.2
   Gly-Leu + H2O <=> L-Leucine + Glycine  (cytosol_0)
   Genes: AAA027E14_CDS_439

14. aminopeptidase (rxn12641_c0), EC 3.4.13.18
   H2O + L-alanylglycine <=> L-Alanine + Glycine  (cytosol_0)
   Genes: AAA027E14_CDS_439

15. aminopeptidase (rxn12646_c0), EC 3.4.13.18
   H2O + Gly-Gln <=> L-Glutamine + Glycine  (cytosol_0)
   Genes: AAA027E14_CDS_439

16. Gly-Phe aminopeptidase (rxn12846_c0), EC 3.4.11.2
   Gly-Phe + H2O <=> L-Phenylalanine + Glycine  (cytosol_0)
   Genes: AAA027E14_CDS_439

17. Gly-Try aminopeptidase (rxn12847_c0), EC 3.4.11.2
   H2O + Gly-Tyr <=> L-Tyrosine + Glycine  (cytosol_0)
   Genes: AAA027E14_CDS_439

18. aminopeptidase (rxn12635_c0), EC 3.4.13.18
   Gly-Met + H2O <=> L-Methionine + Glycine  (cytosol_0)
   Genes: AAA027E14_CDS_439

19. thiazole phosphate synthesis (rxn09310_c0)
   ATP + 1-deoxy-D-xylulose5-phosphate + L-Tyrosine + L-Cysteine => 4-Hydroxy-benzylalcohol + AMP + 4-Methyl-5--2-phosphoethyl-thiazole + L-Alanine + H2O + CO2 + PPi  (cytosol_0)
   Genes: AAA027E14_CDS_609 and unknown genes

20. aminopeptidase (rxn12633_c0), EC 3.4.13.18
   H2O + ala-L-asp-L <=> L-Aspartate + L-Alanine  (cytosol_0)
   Genes: AAA027E14_CDS_439

21. aminopeptidase (rxn12642_c0), EC 3.4.13.18
   H2O + Ala-His <=> L-Histidine + L-Alanine  (cytosol_0)
   Genes: AAA027E14_CDS_439

22. aminopeptidase (rxn12639_c0), EC 3.4.13.18
   H2O + Ala-Gln <=> L-Glutamine + L-Alanine  (cytosol_0)
   Genes: AAA027E14_CDS_439

23. Lactose galactohydrolase (rxn00816_c0), EC 3.2.1.108
   H2O + LACT <=> D-Glucose + Galactose  (cytosol_0)
   Genes: AAA027E14_CDS_89

24. 2-Methylpropanoyl-CoA:oxygen 2,3-oxidoreductase (rxn01923_c0), EC 1.3.99.2
   2 Isobutyryl-CoA + O2 => 2 Methacrylyl-CoA + 2 H2O  (cytosol_0)
   Genes: AAA027E14_CDS_403 or AAA027E14_CDS_125 or AAA027E14_CDS_442 or AAA027E14_CDS_226

25. aldehyde dehydrogenase (glyoxylate, NAD) (rxn05734_c0)
   H2O + Glyoxalate + NAD <=> 2 H+ + Oxalate + NADH  (cytosol_0)
   Genes: AAA027E14_CDS_211 or AAA027E14_CDS_437

26. 10-methyl-3-oxo-undecanoyl-ACP:NADP+ oxidoreductase (rxn05422_c0), EC 1.1.1.0
   H+ + 10-methyl-3-oxo-undecanoyl-ACP + NADPH <=> NADP + 10-methyl-3-hydroxy-undecanoyl-ACP  (cytosol_0)
   Genes: AAA027E14_CDS_112 or AAA027E14_CDS_36 or AAA027E14_CDS_578

27. 10-methyl-3-oxo-dodecanoyl-ACP:NADP+ oxidoreductase (rxn05372_c0), EC 1.1.1.0
   H+ + 10-methyl-3-oxo-dodecanoyl-ACP + NADPH <=> 10-methyl-3-hydroxy-dodecanoyl-ACP + NADP  (cytosol_0)
   Genes: AAA027E14_CDS_112 or AAA027E14_CDS_36 or AAA027E14_CDS_578

28. D-Glucose-6-phosphate ketol-isomerase (rxn00558_c0), EC 5.3.1.9
   D-glucose-6-phosphate <=> D-fructose-6-phosphate  (cytosol_0)
   Genes: AAA027E14_CDS_625

29. ATP:D-fructose 6-phosphotransferase (rxn00547_c0), EC 2.7.1.1
   ATP + D-Fructose <=> D-fructose-6-phosphate + ADP  (cytosol_0)
   Genes: AAA027E14_CDS_246

30. 12-methyl-3-oxo-tetra-decanoyl-ACP:NADP+ oxidoreductase (rxn05376_c0), EC 1.1.1.0
   H+ + 12-methyl-3-oxo-tetra-decanoyl-ACP + NADPH <=> 12-methyl-3-hydroxy-tetra-decanoyl-ACP + NADP  (cytosol_0)
   Genes: AAA027E14_CDS_112 or AAA027E14_CDS_36 or AAA027E14_CDS_578

31. myristoyl-lipoteichoic acid synthesis (n=24), linked, N-acetylglucosamine substituted (rxn10308_c0), EC 2.7.8.-
   Myristoyllipoteichoic acid (n=24), linked, unsubstituted + 24 UDP-N-acetylglucosamine <=> 24 UDP + Myristoyllipoteichoic acid (n=24), linked, N-acetyl-D-glucosamine  (cytosol_0)
   Genes: AAA027E14_CDS_20

32. Protein biosynthesis (rxn13782_c0)
   => Protein biosynthesis  (cytosol_0)
   Genes: AAA027E14_CDS_599 and unknown genes and AAA027E14_CDS_681 and unknown gene and AAA027E14_CDS_682 and AAA027E14_CDS_767 and unknown genes and AAA027E14_CDS_151 and unknown gene and AAA027E14_CDS_672 and unknown genes and AAA027E14_CDS_194 and unknown genes and AAA027E14_CDS_152 and (AAA027E14_CDS_74 or AAA027E14_CDS_432) and AAA027E14_CDS_144 and unknown genes and AAA027E14_CDS_160 and unknown gene and AAA027E14_CDS_768 and unknown gene and AAA027E14_CDS_667 and unknown gene and AAA027E14_CDS_155 and unknown gene and AAA027E14_CDS_154 and unknown genes and AAA027E14_CDS_680 and unknown genes and AAA027E14_CDS_772 and unknown genes and AAA027E14_CDS_671 and AAA027E14_CDS_336 and AAA027E14_CDS_769 and unknown genes and AAA027E14_CDS_73 and unknown gene and AAA027E14_CDS_185 and unknown genes and AAA027E14_CDS_75 and unknown gene and AAA027E14_CDS_664 and AAA027E14_CDS_187 and unknown gene and AAA027E14_CDS_679 and AAA027E14_CDS_770 and unknown genes and AAA027E14_CDS_668 and AAA027E14_CDS_675 and AAA027E14_CDS_511 and unknown genes and AAA027E14_CDS_515 and unknown genes

33. anteisoheptadecanoyl-lipoteichoic acid synthesis (n=24), linked, N-acetylglucosamine substituted (rxn10311_c0), EC 2.7.8.-
   24 UDP-N-acetylglucosamine + Anteisoheptadecanoyllipoteichoic acid (n=24), linked, unsubstituted <=> 24 UDP + Anteisoheptadecanoyllipoteichoic acid (n=24), linked, N-acetyl-D-glucosamine  (cytosol_0)
   Genes: AAA027E14_CDS_20

34. DNA replication (rxn13783_c0)
   => DNA replication  (cytosol_0)
   Genes: unknown genes and AAA027E14_CDS_448 and AAA027E14_CDS_519 and unknown genes and AAA027E14_CDS_330 and (AAA027E14_CDS_562 or AAA027E14_CDS_272) and unknown gene and AAA027E14_CDS_163 and unknown genes

35. 5-methyl-3-oxo-hexanoyl-ACP:NADP+ oxidoreductase (rxn05385_c0), EC 1.1.1.0
   5-methyl-3-oxo-hexanoyl-ACP + H+ + NADPH <=> NADP + 5-methyl-3-hydroxy-hexanoyl-ACP  (cytosol_0)
   Genes: AAA027E14_CDS_112 or AAA027E14_CDS_36 or AAA027E14_CDS_578

36. Glycerophosphodiester phosphodiesterase (Glycerophosphoglycerol) (rxn08669_c0), EC 3.1.4.46
   H2O + Glycerophosphoglycerol => Glycerol-3-phosphate + Glycerol  (cytosol_0)
   Genes: AAA027E14_CDS_694 or AAA027E14_CDS_257

37. anteisoheptadecanoyl-glycerol-3-phosphate O-acyltransferase (rxn10206_c0), EC 2.3.1.15
   fa12coa + Glycerol-3-phosphate => 1-anteisoheptadecanoyl-sn-glycerol 3-phosphate + CoA  (cytosol_0)
   Genes: unknown gene and AAA027E14_CDS_522

38. myristoyl-glycerol-3-phosphate O-acyltransferase (rxn10203_c0), EC 2.3.1.15
   Myristoyl-CoA + Glycerol-3-phosphate => 1-tetradecanoyl-sn-glycerol 3-phosphate + CoA  (cytosol_0)
   Genes: unknown gene and AAA027E14_CDS_522

39. glycerol-3-phosphate acyltransferase (C16:0) (rxn08549_c0), EC 2.3.1.15
   Glycerol-3-phosphate + Palmitoyl-ACP => ACP + 1-hexadecanoyl-sn-glycerol 3-phosphate  (cytosol_0)
   Genes: unknown gene and AAA027E14_CDS_522

40. anteisopentadecanoyl-glycerol-3-phosphate O-acyltransferase (rxn10209_c0), EC 2.3.1.15
   Glycerol-3-phosphate + fa4coa => CoA + 1-anteisopentadecanoyl-sn-glycerol 3-phosphate  (cytosol_0)
   Genes: unknown gene and AAA027E14_CDS_522

41. glycerol-3-phosphate acyltransferase (C18:0) (rxn08551_c0), EC 2.3.1.15
   Octadecanoyl-ACP + Glycerol-3-phosphate => 1-octadecanoyl-sn-glycerol 3-phosphate + ACP  (cytosol_0)
   Genes: unknown gene and AAA027E14_CDS_522

42. isoheptadecanoyl-glycerol-3-phosphate O-acyltransferase (rxn10205_c0), EC 2.3.1.15
   Glycerol-3-phosphate + fa11coa => 1-isoheptadecanoyl-sn-glycerol 3-phosphate + CoA  (cytosol_0)
   Genes: unknown gene and AAA027E14_CDS_522

43. glycerol-3-phosphate acyltransferase (C18:1) (rxn08552_c0), EC 2.3.1.15
   Glycerol-3-phosphate + Octadecenoyl-ACP => ACP + 1-octadec-11-enoyl-sn-glycerol 3-phosphate  (cytosol_0)
   Genes: unknown gene and AAA027E14_CDS_522

44. glycerol-3-phosphate acyltransferase (C14:0) (rxn08547_c0), EC 2.3.1.15
   Glycerol-3-phosphate + Myristoyl-ACP => 1-tetradecanoyl-sn-glycerol 3-phosphate + ACP  (cytosol_0)
   Genes: unknown gene and AAA027E14_CDS_522

45. isopentadecanoyl-glycerol-3-phosphate O-acyltransferase (rxn10208_c0), EC 2.3.1.15
   Glycerol-3-phosphate + fa3coa => 1-isopentadecanoyl-sn-glycerol 3-phosphate + CoA  (cytosol_0)
   Genes: unknown gene and AAA027E14_CDS_522

46. isohexadecanoyl-glycerol-3-phosphate O-acyltransferase (rxn10210_c0), EC 2.3.1.15
   Glycerol-3-phosphate + fa6coa => 1-isohexadecanoyl-sn-glycerol 3-phosphate + CoA  (cytosol_0)
   Genes: unknown gene and AAA027E14_CDS_522

47. glycerol-3-phosphate acyltransferase (C14:1) (rxn08548_c0), EC 2.3.1.15
   Tetradecenoyl-ACP + Glycerol-3-phosphate => ACP + 1-tetradec-7-enoyl-sn-glycerol 3-phosphate  (cytosol_0)
   Genes: unknown gene and AAA027E14_CDS_522

48. glycerol-3-phosphate acyltransferase (C12:0) (rxn08546_c0), EC 2.3.1.15
   Glycerol-3-phosphate + Dodecanoyl-ACP => 1-dodecanoyl-sn-glycerol 3-phosphate + ACP  (cytosol_0)
   Genes: unknown gene and AAA027E14_CDS_522

49. palmitoyl-glycerol-3-phosphate O-acyltransferase (rxn10202_c0), EC 2.3.1.15
   Palmitoyl-CoA + Glycerol-3-phosphate => 1-hexadecanoyl-sn-glycerol 3-phosphate + CoA  (cytosol_0)
   Genes: unknown gene and AAA027E14_CDS_522

50. isotetradecanoyl-glycerol-3-phosphate O-acyltransferase (rxn10207_c0), EC 2.3.1.15
   Glycerol-3-phosphate + fa1coa => 1-isotetradecanoyl-sn-glycerol 3-phosphate + CoA  (cytosol_0)
   Genes: unknown gene and AAA027E14_CDS_522

51. glycerol-3-phosphate acyltransferase (C16:1) (rxn08550_c0), EC 2.3.1.15
   Hexadecenoyl-ACP + Glycerol-3-phosphate => ACP + 1-hexadec-9-enoyl-sn-glycerol 3-phosphate  (cytosol_0)
   Genes: unknown gene and AAA027E14_CDS_522

52. 11-methyl-3-oxo-dodecanoyl-ACP:NADP+ oxidoreductase (rxn05397_c0), EC 1.1.1.0
   H+ + 11-methyl-3-oxo-dodecanoyl-ACP + NADPH <=> 11-methyl-3-hydroxy-dodecanoyl-ACP + NADP  (cytosol_0)
   Genes: AAA027E14_CDS_112 or AAA027E14_CDS_36 or AAA027E14_CDS_578

53. 3-Hydroxyoctodecanoyl-ACP:NADP+ oxidoreductase (rxn05461_c0), EC 1.1.1.0
   H+ + 3-Oxooctodecanoyl-ACP + NADPH <=> NADP + 3-Hydroxyoctodecanoyl-ACP  (cytosol_0)
   Genes: AAA027E14_CDS_112 or AAA027E14_CDS_36 or AAA027E14_CDS_578

54. 8-methyl-3-oxo-decanoyl-ACP:NADP+ oxidoreductase (rxn05368_c0), EC 1.1.1.0
   H+ + 8-methyl-3-oxo-decanoyl-ACP + NADPH <=> NADP + 8-methyl-3-hydroxy-decanoyl-ACP  (cytosol_0)
   Genes: AAA027E14_CDS_112 or AAA027E14_CDS_36 or AAA027E14_CDS_578

55. isohexadecanoyl-lipoteichoic acid synthesis (n=24), linked, N-acetylglucosamine substituted (rxn10315_c0), EC 2.7.8.-
   Isohexadecanoyllipoteichoic acid (n=24), linked, unsubstituted + 24 UDP-N-acetylglucosamine <=> 24 UDP + Isohexadecanoyllipoteichoic acid (n=24), linked, N-acetyl-D-glucosamine  (cytosol_0)
   Genes: AAA027E14_CDS_20

56. 8-methyl-3-oxo-nonanoyl-ACP:NADP+ oxidoreductase (rxn05418_c0), EC 1.1.1.0
   8-methyl-3-oxo-nonanoyl-ACP + H+ + NADPH <=> 8-methyl-3-hydroxy-nonanoyl-ACP + NADP  (cytosol_0)
   Genes: AAA027E14_CDS_112 or AAA027E14_CDS_36 or AAA027E14_CDS_578

57. stearoyl-lipoteichoic acid synthesis (n=24), linked, N-acetylglucosamine substituted (rxn10309_c0), EC 2.7.8.-
   Stearoyllipoteichoic acid (n=24), linked, unsubstituted + 24 UDP-N-acetylglucosamine <=> 24 UDP + Stearoyllipoteichoic acid (n=24), linked, N-acetyl-D-glucosamine  (cytosol_0)
   Genes: AAA027E14_CDS_20

58. 9-methyl-3-oxo-decanoyl-ACP:NADP+ oxidoreductase (rxn05393_c0), EC 1.1.1.0
   9-methyl-3-oxo-decanoyl-ACP + H+ + NADPH <=> NADP + 9-methyl-3-hydroxy-decanoyl-ACP  (cytosol_0)
   Genes: AAA027E14_CDS_112 or AAA027E14_CDS_36 or AAA027E14_CDS_578

59. Dihydrolipoamide:NAD+ oxidoreductase (rxn01241_c0), EC 1.8.1.4
   Dihydrolipoamide + NAD <=> Lipoamide + H+ + NADH  (cytosol_0)
   Genes: AAA027E14_CDS_425

60. RNA transcription (rxn13784_c0)
   => RNA transcription  (cytosol_0)
   Genes: unknown genes and AAA027E14_CDS_512 and AAA027E14_CDS_670 and unknown gene and AAA027E14_CDS_521 and AAA027E14_CDS_669 and unknown gene

61. NADH dehydrogenase (demethylmenaquinone-8 & 0 protons) (rxn08976_c0), EC 1.6.5.3
   H+ + NADH + 2-Demethylmenaquinone 8 => NAD + 2-Demethylmenaquinol 8  (cytosol_0)
   Genes: AAA027E14_CDS_52 or AAA027E14_CDS_385

62. 12-methyl-3-oxo-tridecanoyl-ACP:NADP+ oxidoreductase (rxn05426_c0), EC 1.1.1.0
   12-methyl-3-oxo-tridecanoyl-ACP + H+ + NADPH <=> NADP + 12-methyl-3-hydroxy-tridecanoyl-ACP  (cytosol_0)
   Genes: AAA027E14_CDS_112 or AAA027E14_CDS_36 or AAA027E14_CDS_578

63. 6-methyl-3-oxo-octanoyl-ACP:NADP+ oxidoreductase (rxn05364_c0), EC 1.1.1.0
   H+ + 6-methyl-3-oxo-octanoyl-ACP + NADPH <=> 6-methyl-3-hydroxy-octanoyl-ACP + NADP  (cytosol_0)
   Genes: AAA027E14_CDS_112 or AAA027E14_CDS_36 or AAA027E14_CDS_578

64. 14-methyl-3-oxo-pentadecanoyl-ACP:NADP+ oxidoreductase (rxn05430_c0), EC 1.1.1.0
   H+ + 14-methyl-3-oxo-pentadecanoyl-ACP + NADPH <=> NADP + 14-methyl-3-hydroxy-pentadecanoyl-ACP  (cytosol_0)
   Genes: AAA027E14_CDS_112 or AAA027E14_CDS_36 or AAA027E14_CDS_578

65. NADH dehydrogenase (menaquinone-8 & 0 protons) (rxn08971_c0), EC 1.6.5.3
   H+ + NADH + Menaquinone 8 => NAD + Menaquinol 8  (cytosol_0)
   Genes: AAA027E14_CDS_52 or AAA027E14_CDS_385

66. 4-methyl-3-oxo-pentanoyl-ACP:NADP+ oxidoreductase (rxn05410_c0), EC 1.1.1.0
   H+ + 4-methyl-3-oxo-pentanoyl-ACP + NADPH <=> NADP + 4-methyl-3-hydroxy-pentanoyl-ACP  (cytosol_0)
   Genes: AAA027E14_CDS_112 or AAA027E14_CDS_36 or AAA027E14_CDS_578

67. Acetyl-CoA:carbon-dioxide ligase (ADP-forming) (rxn06673_c0), EC 6.4.1.2
   Carboxybiotin-carboxyl-carrier protein + Acetyl-CoA => Holo-[carboxylase] + Malonyl-CoA  (cytosol_0)
   Genes: AAA027E14_CDS_328 and AAA027E14_CDS_328

68. guanylate kinase (GMP:dATP) (rxn09562_c0), EC 2.7.4.8
   GMP + dATP <=> dADP + GDP  (cytosol_0)
   Genes: AAA027E14_CDS_166

69. palmitoyl-lipoteichoic acid synthesis (n=24), linked, N-acetylglucosamine substituted (rxn10307_c0), EC 2.7.8.-
   Palmitoyllipoteichoic acid (n=24), linked, unsubstituted + 24 UDP-N-acetylglucosamine <=> 24 UDP + Palmitoyllipoteichoic acid (n=24), linked, N-acetyl-D-glucosamine  (cytosol_0)
   Genes: AAA027E14_CDS_20

70. isotetradecanoyl-lipoteichoic acid synthesis (n=24), linked, N-acetylglucosamine substituted (rxn10312_c0), EC 2.7.8.-
   Isotetradecanoyllipoteichoic acid (n=24), linked, unsubstituted + 24 UDP-N-acetylglucosamine <=> 24 UDP + Isotetradecanoyllipoteichoic acid (n=24), linked, N-acetyl-D-glucosamine  (cytosol_0)
   Genes: AAA027E14_CDS_20

71. 13-methyl-3-oxo-tetra-decanoyl-ACP:NADP+ oxidoreductase (rxn05401_c0), EC 1.1.1.0
   13-methyl-3-oxo-tetra-decanoyl-ACP + H+ + NADPH <=> NADP + 13-methyl-3-hydroxy-tetra-decanoyl-ACP  (cytosol_0)
   Genes: AAA027E14_CDS_112 or AAA027E14_CDS_36 or AAA027E14_CDS_578

72. isoheptadecanoyl-lipoteichoic acid synthesis (n=24), linked, N-acetylglucosamine substituted (rxn10310_c0), EC 2.7.8.-
   Isoheptadecanoyllipoteichoic acid (n=24), linked, unsubstituted + 24 UDP-N-acetylglucosamine <=> Isoheptadecanoyllipoteichoic acid (n=24), linked, N-acetyl-D-glucosamine + 24 UDP  (cytosol_0)
   Genes: AAA027E14_CDS_20

73. aldehyde dehydrogenase (aminoacetaldehyde, NAD) (rxn05735_c0)
   H2O + NAD + Aminoacetaldehyde => 2 H+ + NADH + Glycine  (cytosol_0)
   Genes: AAA027E14_CDS_211 or AAA027E14_CDS_437

74. aminopeptidase (rxn12638_c0)
   gly-pro-L + H2O => H+ + L-Proline + Glycine  (cytosol_0)
   Genes: AAA027E14_CDS_439

75. aminopeptidase (rxn12643_c0), EC 3.4.13.18
   H2O + Ala-Leu => L-Leucine + L-Alanine  (cytosol_0)
   Genes: AAA027E14_CDS_439

76. 4-methyl-3-oxo-hexanoyl-ACP:NADP+ oxidoreductase (rxn05360_c0), EC 1.1.1.0
   4-methyl-3-oxo-hexanoyl-ACP + H+ + NADPH <=> NADP + 4-methyl-3-hydroxy-hexanoyl-ACP  (cytosol_0)
   Genes: AAA027E14_CDS_112 or AAA027E14_CDS_36 or AAA027E14_CDS_578

77. anteisopentadecanoyl-lipoteichoic acid synthesis (n=24), linked, N-acetylglucosamine substituted (rxn10314_c0), EC 2.7.8.-
   Anteisopentadecanoyllipoteichoic acid (n=24), linked, unsubstituted + 24 UDP-N-acetylglucosamine <=> 24 UDP + Anteisopentadecanoyllipoteichoic acid (n=24), linked, N-acetyl-D-glucosamine  (cytosol_0)
   Genes: AAA027E14_CDS_20

78. 6-methyl-3-oxo-heptanoyl-ACP:NADP+ oxidoreductase (rxn05414_c0), EC 1.1.1.0
   6-methyl-3-oxo-heptanoyl-ACP + H+ + NADPH <=> NADP + 6-methyl-3-hydroxy-heptanoyl-ACP  (cytosol_0)
   Genes: AAA027E14_CDS_112 or AAA027E14_CDS_36 or AAA027E14_CDS_578

79. 15-methyl-3-oxo-hexa-decanoyl-ACP:NADP+ oxidoreductase (rxn05405_c0), EC 1.1.1.0
   15-methyl-3-oxo-hexa-decanoyl-ACP + H+ + NADPH <=> NADP + 15-methyl-3-hydroxy-hexa-decanoyl-ACP  (cytosol_0)
   Genes: AAA027E14_CDS_112 or AAA027E14_CDS_36 or AAA027E14_CDS_578

80. 7-methyl-3-oxo-octanoyl-ACP:NADP+ oxidoreductase (rxn05389_c0), EC 1.1.1.0
   H+ + 7-methyl-3-oxo-octanoyl-ACP + NADPH <=> NADP + 7-methyl-3-hydroxy-octanoyl-ACP  (cytosol_0)
   Genes: AAA027E14_CDS_112 or AAA027E14_CDS_36 or AAA027E14_CDS_578

81. 14-methyl-3-oxo-hexa-decanoyl-ACP:NADP+ oxidoreductase (rxn05380_c0), EC 1.1.1.0
   H+ + 14-methyl-3-oxo-hexa-decanoyl-ACP + NADPH <=> 14-methyl-3-hydroxy-hexa-decanoyl-ACP + NADP  (cytosol_0)
   Genes: AAA027E14_CDS_112 or AAA027E14_CDS_36 or AAA027E14_CDS_578

82. isopentadecanoyl-lipoteichoic acid synthesis (n=24), linked, N-acetylglucosamine substituted (rxn10313_c0), EC 2.7.8.-
   Isopentadecanoyllipoteichoic acid (n=24), linked, unsubstituted + 24 UDP-N-acetylglucosamine <=> Isopentadecanoyllipoteichoic acid (n=24), linked, N-acetyl-D-glucosamine + 24 UDP  (cytosol_0)
   Genes: AAA027E14_CDS_20

83. dihydroorotic acid (menaquinone-8) (rxn08336_c0), EC 1.3.3.1
   S-Dihydroorotate + Menaquinone 8 => Orotate + Menaquinol 8  (cytosol_0)
   Genes: unknown gene and AAA027E14_CDS_168

84. (S)-2-methylbutanoyl-CoA:oxygen 2,3-oxidoreductase (rxn02268_c0), EC 1.3.99.2
   2 2-Methylbutyryl-CoA + O2 => 2 H2O + 2 Tiglyl-CoA  (cytosol_0)
   Genes: AAA027E14_CDS_403 or AAA027E14_CDS_125 or AAA027E14_CDS_442 or AAA027E14_CDS_226

85. rxn04132 (rxn04132_c0)
   H2O + 5-Hydroxyisourate => CO2 + (R)-Allantoin  (cytosol_0)
   Genes: unknown gene

86. rxn04133 (rxn04133_c0)
   H2O + 5-Hydroxyisourate => Allantoin + CO2  (cytosol_0)
   Genes: unknown gene

87. EX H (EX_cpd00067_e0)
   H+ <=> H_b  (extracellular_0)